Starch and sucrose metabolism in Escherichia coli STEC H 1 8
Subsystem of AGORA2 Escherichia coli STEC H 1 8, a genome-scale metabolic model of Escherichia coli STEC H 1 8, version 2.01. It holds 20 reactions and 15 genes.

1. Amylomaltase (maltotriose) (AMALT1), EC 2.4.1.25
   Maltose + maltotriose -> D-glucose + Maltotetraose  (cytosol)
   Genes: ECSTECH18_RS20550

2. Maltose phosphorylase (MLTP4), EC 2.4.1.8
   Maltose + phosphate <-> beta D-Glucose 1-phosphate + D-glucose  (cytosol)
   Genes: ECSTECH18_RS16550 and ECSTECH18_RS16550

3. alpha,alpha-Trehalose:orthophosphate beta-D-glucosyltransferase (TREGLUDR2), EC 2.4.1.64
   phosphate + Trehalose <-> beta D-Glucose 1-phosphate + D-glucose  (cytosol)
   Genes: ECSTECH18_RS16550 and ECSTECH18_RS16550

4. Amylomaltase (maltotetraose) (AMALT2), EC 2.4.1.25
   Maltose + Maltotetraose -> D-glucose + maltopentaose  (cytosol)
   Genes: ECSTECH18_RS20550

5. Amylomaltase (maltopentaose) (AMALT3), EC 2.4.1.25
   Maltose + maltopentaose -> D-glucose + Maltohexaose  (cytosol)
   Genes: ECSTECH18_RS20550

6. Amylomaltase (maltohexaose) (AMALT4), EC 2.4.1.25
   Maltose + Maltohexaose -> D-glucose + maltoheptaose  (cytosol)
   Genes: ECSTECH18_RS20550

7. Maltodextrin phosphorylase (maltoheptaose) (MLTP3), EC 2.4.1.1
   maltoheptaose + phosphate <-> D-Glucose 1-phosphate + Maltohexaose  (cytosol)
   Genes: ECSTECH18_RS20555

8. Maltodextrin phosphorylase (maltopentaose) (MLTP1), EC 2.4.1.1
   maltopentaose + phosphate <-> D-Glucose 1-phosphate + Maltotetraose  (cytosol)
   Genes: ECSTECH18_RS20555

9. Maltodextrin phosphorylase (maltohexaose) (MLTP2), EC 2.4.1.1
   Maltohexaose + phosphate <-> D-Glucose 1-phosphate + maltopentaose  (cytosol)
   Genes: ECSTECH18_RS20555

10. 1,4-beta-D-Glucan glucohydrolase, reversible (BGLAr), EC 3.2.1.21
   cellobiose + H2O <-> 2 beta D-glucose  (cytosol)
   Genes: ECSTECH18_RS17380

11. glycogen synthase (ADPGlc) (GLCS1), EC 2.4.1.21
   ADP alpha-D-glucoside(2-) -> ADP + Glycogen + H+  (cytosol)
   Genes: ECSTECH18_RS21595

12. glycogen phosphorylase (GLCP)
   Glycogen + phosphate -> D-Glucose 1-phosphate  (cytosol)
   Genes: ECSTECH18_RS20555 or ECSTECH18_RS21590

13. Alpha-Glucosidase (MALT), EC 3.2.1.20
   H2O + Maltose -> 2 D-glucose  (cytosol)
   Genes: ECSTECH18_RS10860

14. maltose-6-phosphate hydrolase (MALT6PH), EC 3.2.1.122
   H2O + Maltose 6-phosphate -> D-Glucose 6-phosphate + D-glucose  (cytosol)
   Genes: ECSTECH18_RS07810

15. alpha,alpha-trehalose-phosphate synthase (UDP-forming) (TRE6PS), EC 2.4.1.15
   D-Glucose 6-phosphate + UDPglucose -> H+ + alpha,alpha-Trehalose 6-phosphate + UDP  (cytosol)
   Genes: ECSTECH18_RS19160

16. trehalose-6-phosphate hydrolase (TRE6PH), EC 3.2.1.93
   H2O + alpha,alpha-Trehalose 6-phosphate -> D-Glucose 6-phosphate + D-glucose  (cytosol)
   Genes: ECSTECH18_RS04395

17. trehalose-phosphatase (TRE6PP), EC 3.1.3.12
   H2O + alpha,alpha-Trehalose 6-phosphate -> phosphate + Trehalose  (cytosol)
   Genes: ECSTECH18_RS19155

18. Alpha, Alpha-Trehalase (TREH), EC 3.2.1.28
   H2O + Trehalose -> 2 D-glucose  (cytosol)
   Genes: ECSTECH18_RS01705 or ECSTECH18_RS00260

19. maltose O-acetyltransferase (MALTATr), EC 2.3.1.79
   Acetyl-CoA + Maltose <-> Acetyl-maltose + CoA  (cytosol)
   Genes: ECSTECH18_RS11170

20. UDPglucose Pyrophosphohydrolase (UDPGP), EC 3.6.1.45, 3.6.1.8, 3.6.1.9
   H2O + UDPglucose -> D-Glucose 1-phosphate + 2 H+ + UMP  (cytosol)
   Genes: ECSTECH18_RS11295

Genes: ECSTECH18_RS20550, ECSTECH18_RS17380, ECSTECH18_RS20555, ECSTECH18_RS21590, ECSTECH18_RS21595, ECSTECH18_RS10860, ECSTECH18_RS07810, ECSTECH18_RS11170, ECSTECH18_RS16550, ECSTECH18_RS04395, ECSTECH18_RS19155, ECSTECH18_RS19160, ECSTECH18_RS01705, ECSTECH18_RS00260, ECSTECH18_RS11295